# Cardiolipin Biosynthesis CL(14:0/15:1(9Z)/15:1(9Z)/18:1(9Z)) (SMP0008036, PW008894)

Organism: Saccharomyces cerevisiae
Category: Metabolite Pathway / Metabolic

## Description
The biosynthesis of cardiolipin (CL) begins in the endoplasmic reticulum. Glycerone phosphate interacts with an NADPH resulting in the release of NADP and glycerol 3-phosphate. Glycerol 3-phosphate reacts with glycerol-3-phosphate O-acyltransferase resulting in the release of 1-acyl-sn-glycerol 3-phosphate (lysophosphatidic acid or LysoPA). The resulting compound reacts with an acyl-CoA via lysophosphatidate acyltransferase, resulting in the release of a phosphatidic acid (PA or 1,2-diacyl-sn-glycerol 3-phosphate). Phosphatidic acid is transported to the mitochondrial outer membrane. Once in, it gets transported into the mitochondrial inner membrane. The phosphatidic acid reacts with cytidine triphosphate through a phosphatidate cytidyltransferase resulting in the release of a CDP-diacylglycerol (CDP-DG). The resulting compound reacts with a glycerol 3-phosphate through a CDP-diacylglycerol-glycerol-3-phosphate 3-phosphatidyltransferase resulting in the release of cytidine monophosphate and phosphatidylglycerophosphate (PGP). PGP reacts with phosphatidylglycerophosphatase GEP4 resulting in the release of phosphatidylglycerol (PG). PG reacts with a CDP-DG through a cardiolipin synthase resulting in the release of CL and cytidine monophosphate. Cardiolipin remodelling begins with the removal of an acyl chain to form 1-monolysocardiolipin (1-MLCL) via the lipase Cld1p. This is followed by the enzyme Taz1p transferring an acyl chain from a phospholipid (e.g. phosphatidylcholine) to reform cardiolipin.

## Reactions and transport
1. Hydrogen Ion + Glycerone phosphate + NADPH => NADP + Glycerol 3-phosphate
2. (2E)-Hexadecenoyl-CoA + Glycerol 3-phosphate => Coenzyme A + 1-palmitoylglycerol 3-phosphate; enzyme: Glycerol-3-phosphate O-acyltransferase (GPT2, SCT1)
3. Palmityl-CoA + 1-palmitoylglycerol 3-phosphate => Coenzyme A + PA(14:0/15:1(9Z)); enzyme: oleoyl-CoA: lysophosphatidate acyltransferase (LOA1, ALE1, TGL4, SLC1, TGL5)
4. Transport: PA(14:0/15:1(9Z)) [Mitochondrial Outer Membrane] => PA(14:0/15:1(9Z)) [Inner Membrane]; transporter: Ups1/Mdm35p heterodimer (UPS1, MDM35)
5. Transport: PA(14:0/15:1(9Z)) [Endoplasmic Reticulum] => PA(14:0/15:1(9Z)) [Mitochondrial Outer Membrane]; transporter: ERMES COMPLEX (MMM1, MDM12, MDM10, MDM34)
6. Cytidine triphosphate + PA(14:0/15:1(9Z)) + Hydrogen Ion => CDP-DG(14:0/15:1(9Z)) + Pyrophosphate; enzyme: Phosphatidate cytidylyltransferase (CDS1, TAM41); EC 2.7.7.41
7. CDP-DG(14:0/15:1(9Z)) + Glycerol 3-phosphate => Cytidine monophosphate + PGP(16:0/16:0) + Hydrogen Ion; enzyme: CDP-diacylglycerol--glycerol-3-phosphate 3-phosphatidyltransferase (PGS1); EC 2.7.8.5
8. Water + PGP(16:0/16:0) => PG(16:0/16:0) + Phosphate; enzyme: Phosphatidylglycerophosphatase GEP4, mitochondrial (GEP4); EC 3.1.3.27
9. PG(16:0/16:0) + CDP-DG(15:1(9Z)/18:1(9Z)) => Cytidine monophosphate + Hydrogen Ion + CL(14:0/15:1(9Z)/15:1(9Z)/18:1(9Z)); enzyme: Cardiolipin synthase (CMP-forming) (CRD1); EC 2.7.8.41
10. CL(14:0/15:1(9Z)/15:1(9Z)/18:1(9Z)) => CL(14:0/15:1(9Z)/15:1(9Z)/18:1(9Z)) (the change is not specified)
11. CL(14:0/15:1(9Z)/15:1(9Z)/18:1(9Z)) => 1-MLCL(0:0/14:0/15:1(9Z)/15:1(9Z)); enzyme: lipase Cldp1 (CENPK1137D_3078)
12. 1-MLCL(0:0/14:0/15:1(9Z)/15:1(9Z)) => 2-MLCL(14:0/15:1(9Z)/15:1(9Z)/0:0)
13. 2-MLCL(14:0/15:1(9Z)/15:1(9Z)/0:0) => 2-MLCL(14:0/15:1(9Z)/15:1(9Z)/0:0) (the change is not specified)
14. 2-MLCL(14:0/15:1(9Z)/15:1(9Z)/0:0) => CL(14:0/15:1(9Z)/15:1(9Z)/18:1(9Z)); enzyme: transacylase Taz1p (CENPK1137D_1833)

## Proteins
Glycerol-3-phosphate O-acyltransferase 2 (GPT2, P36148); Glycerol-3-phosphate O-acyltransferase 1 (SCT1, P32784); acyl-CoA:lyso-phospholipid acyltransferase (ALE1, Q08548); Probable 1-acyl-sn-glycerol-3-phosphate acyltransferase (SLC1, P33333); Lipase 4 (TGL4, P36165); Lysophosphatidic acid:oleoyl-CoA acyltransferase 1 (LOA1, Q06508); Lipase 5 (TGL5, Q12043); CDP-diacylglycerol--glycerol-3-phosphate 3-phosphatidyltransferase (PGS1, P25578); Phosphatidate cytidylyltransferase, mitochondrial (TAM41, P53230); Phosphatidylglycerophosphatase GEP4, mitochondrial (GEP4, P38812); Protein UPS1, mitochondrial (UPS1, Q05776); Mitochondrial distribution and morphology protein 34 (MDM34, P53083); Phosphatidate cytidylyltransferase (CDS1, P38221); Mitochondrial distribution and morphology protein 35 (MDM35, O60200); Maintenance of mitochondrial morphology protein 1 (MMM1, P41800); Mitochondrial distribution and morphology protein 10 (MDM10, P18409); Mitochondrial distribution and morphology protein 12 (MDM12, Q92328); Cardiolipin synthase (CMP-forming) (CRD1, Q07560); lipase Cldp1 (CENPK1137D_3078, N1P9W4); transacylase Taz1p (CENPK1137D_1833, N1NWI7)

## Metabolites
(2E)-Hexadecenoyl-CoA; 1-MLCL(0:0/14:0/15:1(9Z)/15:1(9Z)); 1-palmitoylglycerol 3-phosphate; 2-MLCL(14:0/15:1(9Z)/15:1(9Z)/0:0); CDP-DG(14:0/15:1(9Z)); CDP-DG(15:1(9Z)/18:1(9Z)); CL(14:0/15:1(9Z)/15:1(9Z)/18:1(9Z)); Coenzyme A; Cytidine monophosphate; Cytidine triphosphate; Glycerol 3-phosphate; Glycerone phosphate; Hydrogen Ion; NADP; NADPH; PA(14:0/15:1(9Z)); PG(16:0/16:0); PGP(16:0/16:0); Palmityl-CoA; Phosphate; Pyrophosphate; Water

## References
PMID 8196651, PMID 7961476, PMID 15210723, PMID 7476212, PMID 8789261, PMID 9169874, PMID 11544256, PMID 8196765, PMID 24374639, PMID 7608137, PMID 1332308, PMID 8972579, PMID 8203164